# Phosphatidylcholine Biosynthesis PC(22:5(4Z,7Z,10Z,13Z,16Z)/18:1(9Z)) (SMP0166704, PW168373)

Organism: Rattus norvegicus
Category: Metabolite Pathway / Metabolic
Propagated by homology from PW015789

## Reactions among these elements
1. Ethanolamine + Adenosine triphosphate => O-Phosphoethanolamine + Adenosine diphosphate + Hydrogen Ion; enzyme: Choline/ethanolamine kinase (Chka)
2. Cytidine triphosphate + O-Phosphoethanolamine => Pyrophosphate + CDP-ethanolamine; enzyme: Ethanolamine-phosphate cytidylyltransferase (Pcyt2)
3. CDP-ethanolamine + DG(22:5(4Z,7Z,10Z,13Z,16Z)/18:1(9Z)/0:0) => Cytidine monophosphate + PE(22:5(4Z,7Z,10Z,13Z,16Z)/18:1(9Z)); enzyme: Choline/ethanolaminephosphotransferase
4. S-Adenosylmethionine + PE(22:5(4Z,7Z,10Z,13Z,16Z)/18:1(9Z)) => S-Adenosylhomocysteine + PE-NMe(22:5(4Z,7Z,10Z,13Z,16Z)/18:1(9Z)); enzyme: Phosphatidylethanolamine N-methyltransferase
5. PE-NMe(22:5(4Z,7Z,10Z,13Z,16Z)/18:1(9Z)) + S-Adenosylmethionine => PE-NMe2(22:5(4Z,7Z,10Z,13Z,16Z)/18:1(9Z)) + S-Adenosylhomocysteine; enzyme: Phosphatidylethanolamine N-methyltransferase
6. S-Adenosylmethionine + PE-NMe2(22:5(4Z,7Z,10Z,13Z,16Z)/18:1(9Z)) => S-Adenosylhomocysteine + PC(22:5(4Z,7Z,10Z,13Z,16Z)/18:1(9Z)); enzyme: Phosphatidylethanolamine N-methyltransferase
7. Choline + Adenosine triphosphate => Phosphorylcholine + Adenosine diphosphate; enzyme: Choline/ethanolamine kinase (Chka)
8. Phosphorylcholine + Cytidine triphosphate + Hydrogen Ion => CDP-Choline + Pyrophosphate; enzyme: Choline-phosphate cytidylyltransferase (Pcyt1a)
9. CDP-Choline + DG(22:5(4Z,7Z,10Z,13Z,16Z)/18:1(9Z)/0:0) => Cytidine monophosphate + Hydrogen Ion + PC(22:5(4Z,7Z,10Z,13Z,16Z)/18:1(9Z)); enzyme: Choline/ethanolaminephosphotransferase
10. Phosphorylcholine => CDP-Choline; enzyme: Choline-phosphate cytidylyltransferase A (Pcyt2)
11. PS(22:5(4Z,7Z,10Z,13Z,16Z)/18:1(9Z)) => PE(22:5(4Z,7Z,10Z,13Z,16Z)/18:1(9Z)) + Carbon dioxide; enzyme: Phosphatidylserine decarboxylase

## Proteins
Ethanolamine-phosphate cytidylyltransferase (Pcyt2, Q6AZ30); Ethanolamine-phosphate cytidylyltransferase (Pcyt2, O88637); Phosphatidylethanolamine N-methyltransferase (Pemt, Q08388); Phosphatidylethanolamine N-methyltransferase (Pemt, Q5BK89); Choline-phosphate cytidylyltransferase; Choline/ethanolamine kinase; Choline/EthanolaminePhosphoTransferase

## Genes in the diagram
Pcyt1b, Etnk2, Selenoi, Pisd

## Metabolites
Adenosine diphosphate; Adenosine triphosphate; Carbon dioxide; CDP-Choline; CDP-ethanolamine; Choline; Cytidine monophosphate; Cytidine triphosphate; DG(22:5(4Z,7Z,10Z,13Z,16Z)/18:1(9Z)/0:0); Ethanolamine; Hydrogen Ion; O-Phosphoethanolamine; PC(22:5(4Z,7Z,10Z,13Z,16Z)/18:1(9Z)); PE(22:5(4Z,7Z,10Z,13Z,16Z)/18:1(9Z)); PE-NMe(22:5(4Z,7Z,10Z,13Z,16Z)/18:1(9Z)); PE-NMe2(22:5(4Z,7Z,10Z,13Z,16Z)/18:1(9Z)); Phosphorylcholine; PS(22:5(4Z,7Z,10Z,13Z,16Z)/18:1(9Z)); Pyrophosphate; S-Adenosylhomocysteine; S-Adenosylmethionine

## Summary
Phosphatidylcholines (PC) are a class of phospholipids that incorporate a phosphocholine headgroup into a diacylglycerol backbone. They are the most abundant phospholipid in eukaryotic cell membranes and has both structural and signalling roles. In eukaryotes, there exist two phosphatidylcholine biosynthesis pathways: the Kennedy pathway and the methylation pathway. The Kennedy pathway begins with the direct phosphorylation of free choline into phosphocholine followed by conversion into CDP-choline and subsequently phosphatidylcholine. It is the major synthesis route in animals. The methylation pathway involves the 3 successive methylations of phosphatidylethanolamine to form phosphatidylcholine. The first reaction of the Kennedy pathway involves the cytosol-localized enzyme choline/ethanolamine kinase catalyzing the conversion of choline into phosphocholine. Second, choline-phosphate cytidylyltransferase, localized to the endoplasmic reticulum membrane, catalyzes the conversion of phosphocholine to CDP-choline. Last, choline/ethanolaminephosphotransferase catalyzes phosphatidylcholine biosynthesis from CDP-choline. It requires either magnesium or manganese ions as cofactors. A parallel Kennedy pathway forms phosphatidylethanolamine from ethanolamine - the only difference being a different enzyme, ethanolamine-phosphate cytidylyltransferase, catalyzing the second step. Phosphatidylethanolamine is also synthesized from phosphatidylserine in the mitochondrial membrane by phosphatidylserine decarboxylase. Phosphatidylethanolamine funnels into the methylation pathway in which phosphatidylethanolamine N-methyltransferase (PEMT) then catalyzes three sequential N-methylation steps to convert phosphatidylethanolamine to phosphatidylcholine. PEMT uses S-adenosyl-L-methionine as a methyl donor.

## References
PMID 10493918, PMID 15489334, PMID 22673903, PMID 15057822, PMID 15632090